155615.5 (emmamglass/Bacterial_Pathogens_GENRE_Database): Butanoate metabolism
Organism: Fusobacterium nucleatum
5 reactions and 6 genes.
The model file names no subsystems; reactions are grouped by the subsystem or pathway that their identifiers have in BiGG, VMH, KEGG or MetaCyc, so a group may be only a fragment of its pathway.
Gene identifiers with a prefix, such as salq:SYNTR_1647, appear to be sequence matches in KEGG and can belong to other species.

reaction | equation | compartment | EC | gene rule | PMID
rxn02527_c: rxn02527 | Butanal + NADH + H+ <-> n-Butanol + NAD | cytosol | 1.1.1.- | salq:SYNTR_1647 | -
rxn19673_c: ENZRXN-201-RXN | NADPH + H+ + Butanal <-> NADP + n-Butanol | cytosol | 1.1.1.- | salq:SYNTR_1647 | -
rxn25216_c: RXN-8889 | 4-Hydroxybutanoate + Acetyl-CoA <-> 4-Hydroxybutyryl-CoA + Acetate | cytosol | 2.8.3.- | fnc:HMPREF0946_00650 | -
rxn15439_c: (E)-Glutaconate CoA-transferase | (S)-2-Hydroxyglutarate + Acetyl-CoA <-> 2-Hydroxyglutaryl-CoA + Acetate | cytosol | 2.8.3.12 | fnc:HMPREF0946_01482 or fnc:HMPREF0946_01481 | -
rxn00875_c: Butanoyl-CoA:acetate CoA-transferase | Acetate + Butyryl-CoA <-> Butyrate + Acetyl-CoA | cytosol | 2.8.3.8 | fnc:HMPREF0946_01604 or fnc:HMPREF0946_01605 | -